# Microbial metabolism in diverse environments - Thermococcus gorgonarius
KEGG pathway tgg01120
Organism: Thermococcus gorgonarius (Prokaryotes > Archaea > Methanobacteriota > Thermococcus)
Genes are placed on KEGG's reference pathway by orthology. The organism may not use every step.
Class: Pathway map

[Pentose phosphate pathway, archaea, fructose-6P => ribose-5P (module M00580, complete in this genome)]
(1) D-Fructose 6-phosphate <=> D-arabino-Hex-3-ulose 6-phosphate. D-arabino-Hex-3-ulose 6-phosphate <=> D-Fructose 6-phosphate (R05339, EC 5.3.1.27). Catalysed by 3-hexulose-6-phosphate synthase / 6-phospho-3-hexuloisomerase: A3K92_01750.
(2) D-arabino-Hex-3-ulose 6-phosphate <=> D-Ribulose 5-phosphate. D-Ribulose 5-phosphate + Formaldehyde <=> D-arabino-Hex-3-ulose 6-phosphate (R05338, EC 4.1.2.43). Catalysed by 3-hexulose-6-phosphate synthase / 6-phospho-3-hexuloisomerase: A3K92_01750.
(3) D-Ribulose 5-phosphate <=> D-Ribose 5-phosphate. D-Ribose 5-phosphate <=> D-Ribulose 5-phosphate (R01056, EC 5.3.1.6). Catalysed by ribose 5-phosphate isomerase A: A3K92_01270.

[Assimilatory sulfate reduction, sulfate => H2S (module M00176, partly present)]
(1) Sulfate <=> Adenylyl sulfate. ATP + Sulfate <=> Diphosphate + Adenylyl sulfate (R00529, EC 2.7.7.4). Catalysed by sulfate adenylyltransferase: A3K92_07280.
(2) Adenylyl sulfate <=> 3'-Phosphoadenylyl sulfate. ATP + Adenylyl sulfate <=> ADP + 3'-Phosphoadenylyl sulfate (R00509, EC 2.7.1.25). Catalysed by adenylylsulfate kinase: A3K92_07295.
(3) 3'-Phosphoadenylyl sulfate <=> Sulfite. Thioredoxin + 3'-Phosphoadenylyl sulfate <=> Thioredoxin disulfide + Sulfite + Adenosine 3',5'-bisphosphate (R02021, EC 1.8.4.8). Catalysed by phosphoadenosine phosphosulfate reductase: A3K92_06755.
(4) Sulfite <=> Hydrogen sulfide. Reaction R00858 or R00859. No gene is listed for this step.

[Further reactions]
  (S)-Methylmalonyl-CoA <=> (R)-Methylmalonyl-CoA. (R)-Methylmalonyl-CoA <=> (S)-Methylmalonyl-CoA (R02765, EC 5.1.99.1). Catalysed by methylmalonyl-CoA/ethylmalonyl-CoA epimerase: A3K92_00935.
  (R)-Methylmalonyl-CoA <=> Succinyl-CoA (R00833, EC 5.4.99.2). Catalysed by methylmalonyl-CoA mutase, N-terminal domain: A3K92_01525; methylmalonyl-CoA mutase, C-terminal domain: A3K92_00945.
  Acetoacetyl-CoA <=> Acetyl-CoA. 2 Acetyl-CoA <=> CoA + Acetoacetyl-CoA (R00238, EC 2.3.1.9). Catalysed by acetyl-CoA C-acetyltransferase: A3K92_07115.
  2-Hydroxymuconate <=> gamma-Oxalocrotonate (R03966, EC 5.3.2.6). Catalysed by 4-oxalocrotonate tautomerase: A3K92_03885.
  2-Hydroxy-5-methyl-cis,cis-muconate <=> 2-Oxo-5-methyl-cis-muconate (R05389, EC 5.3.2.6). Catalysed by 4-oxalocrotonate tautomerase: A3K92_03885.
  Acetyl-CoA <=> Pyruvate. 2 Reduced ferredoxin + Acetyl-CoA + CO2 + 2 H+ <=> 2 Oxidized ferredoxin + Pyruvate + CoA (R01196, EC 1.2.7.1, 1.2.7.11). Catalysed by pyruvate ferredoxin oxidoreductase alpha subunit: porA (A3K92_07980); pyruvate ferredoxin oxidoreductase beta subunit: A3K92_07985; pyruvate ferredoxin oxidoreductase delta subunit: porD (A3K92_07975); 2-oxoglutarate/2-oxoacid ferredoxin oxidoreductase subunit alpha: A3K92_02990, A3K92_03005; 2-oxoglutarate/2-oxoacid ferredoxin oxidoreductase subunit beta: A3K92_02995, A3K92_03010; 2-oxoisovalerate/pyruvate ferredoxin oxidoreductase gamma subunit: A3K92_07955.
  Pyruvate <=> Phosphoenolpyruvate. ATP + Pyruvate + H2O <=> AMP + Phosphoenolpyruvate + Orthophosphate (R00199, EC 2.7.9.2). Catalysed by pyruvate, water dikinase: A3K92_02845.
  Pyruvate <=> Oxaloacetate. ATP + Pyruvate + HCO3- <=> ADP + Orthophosphate + Oxaloacetate (R00344, EC 6.4.1.1). Catalysed by pyruvate carboxylase subunit B: A3K92_06780.
  Succinyl-CoA <=> 2-Oxoglutarate. 2 Reduced ferredoxin + Succinyl-CoA + CO2 + 2 H+ <=> 2 Oxidized ferredoxin + 2-Oxoglutarate + CoA (R01197, EC 1.2.7.11, 1.2.7.3). Catalysed by 2-oxoglutarate/2-oxoacid ferredoxin oxidoreductase subunit alpha: A3K92_02990, A3K92_03005; 2-oxoglutarate/2-oxoacid ferredoxin oxidoreductase subunit beta: A3K92_02995, A3K92_03010; 2-oxoglutarate ferredoxin oxidoreductase subunit delta: A3K92_02985; 2-oxoglutarate ferredoxin oxidoreductase subunit gamma: A3K92_03000, A3K92_03015.
  (2S)-Ethylmalonyl-CoA <=> (2R)-Ethylmalonyl-CoA (R09979, EC 5.1.99.1). Catalysed by methylmalonyl-CoA/ethylmalonyl-CoA epimerase: A3K92_00935.
  2-Oxoglutarate <=> L-Glutamate. L-Glutamate + NADP+ + H2O <=> 2-Oxoglutarate + Ammonia + NADPH + H+ (R00248, EC 1.4.1.13, 1.4.1.3). Catalysed by glutamate dehydrogenase (NAD(P)+): A3K92_01595; glutamate synthase (NADPH) small chain: A3K92_04390, A3K92_05485, A3K92_06980.
  CO2 + D-Ribulose 1,5-bisphosphate <=> 3-Phospho-D-glycerate. D-Ribulose 1,5-bisphosphate + CO2 + H2O <=> 2 3-Phospho-D-glycerate (R00024, EC 4.1.1.39). Catalysed by ribulose-bisphosphate carboxylase large chain: A3K92_07015.
  3-Phospho-D-glycerate <=> 3-Phospho-D-glyceroyl phosphate. ATP + 3-Phospho-D-glycerate <=> ADP + 3-Phospho-D-glyceroyl phosphate (R01512, EC 2.7.2.3). Catalysed by phosphoglycerate kinase: A3K92_04745.
  3-Phospho-D-glyceroyl phosphate <=> D-Glyceraldehyde 3-phosphate. D-Glyceraldehyde 3-phosphate + Orthophosphate + NAD+ <=> 3-Phospho-D-glyceroyl phosphate + NADH + H+ (R01061, EC 1.2.1.59). Catalysed by glyceraldehyde-3-phosphate dehydrogenase (NAD(P)+) (phosphorylating): A3K92_02135.
  3-Phospho-D-glyceroyl phosphate <=> D-Glyceraldehyde 3-phosphate. D-Glyceraldehyde 3-phosphate + Orthophosphate + NADP+ <=> 3-Phospho-D-glyceroyl phosphate + NADPH + H+ (R01063, EC 1.2.1.59). Catalysed by glyceraldehyde-3-phosphate dehydrogenase (NAD(P)+) (phosphorylating): A3K92_02135.
  D-Glyceraldehyde 3-phosphate <=> Glycerone phosphate (R01015, EC 5.3.1.1). Catalysed by triosephosphate isomerase (TIM): A3K92_07755.
  D-Glyceraldehyde 3-phosphate + Glycerone phosphate <=> D-Fructose 1,6-bisphosphate. D-Fructose 1,6-bisphosphate <=> Glycerone phosphate + D-Glyceraldehyde 3-phosphate (R01068, EC 4.1.2.13). Catalysed by fructose 1,6-bisphosphate aldolase/phosphatase: A3K92_09140; fructose-bisphosphate aldolase, class I: A3K92_05130.
  D-Fructose 1,6-bisphosphate <=> D-Fructose 6-phosphate. D-Fructose 1,6-bisphosphate + H2O <=> D-Fructose 6-phosphate + Orthophosphate (R00762, EC 3.1.3.11). Catalysed by fructose 1,6-bisphosphate aldolase/phosphatase: A3K92_09140.
  D-Erythrose 4-phosphate + Glycerone phosphate <=> Sedoheptulose 1,7-bisphosphate. Sedoheptulose 1,7-bisphosphate <=> Glycerone phosphate + D-Erythrose 4-phosphate (R01829, EC 4.1.2.13). Catalysed by fructose-bisphosphate aldolase, class I: A3K92_05130.
  Glycine <=> L-Serine. 5,10-Methylenetetrahydrofolate + Glycine + H2O <=> Tetrahydrofolate + L-Serine (R00945, EC 2.1.2.1). Catalysed by glycine hydroxymethyltransferase: A3K92_04825.
  Hydroxypyruvate <=> D-Glycerate. D-Glycerate + NAD+ <=> Hydroxypyruvate + NADH + H+ (R01388, EC 1.1.1.26). Catalysed by glyoxylate reductase: A3K92_01855, A3K92_06615.
  2-Phospho-D-glycerate <=> Phosphoenolpyruvate. 2-Phospho-D-glycerate <=> Phosphoenolpyruvate + H2O (R00658, EC 4.2.1.11). Catalysed by enolase 1/2/3: A3K92_00880, eno (A3K92_08445).
  D-Fructose 6-phosphate <=> alpha-D-Glucose 6-phosphate. alpha-D-Glucose 6-phosphate <=> D-Fructose 6-phosphate (R13199, EC 5.3.1.9). Catalysed by glucose-6-phosphate isomerase, archaeal: A3K92_05840.
  alpha-D-Glucose 6-phosphate <=> beta-D-Glucose 6-phosphate (R02739, EC 5.3.1.9). Catalysed by glucose-6-phosphate isomerase, archaeal: A3K92_05840.
  Acetate <=> Acetyl-CoA. ATP + Acetate + CoA <=> AMP + Diphosphate + Acetyl-CoA (R00235, EC 6.2.1.1). Catalysed by acetyl-CoA synthetase: A3K92_07995.
  CO2 <=> CO. CO + H2O + 2 Oxidized ferredoxin <=> CO2 + 2 Reduced ferredoxin + 2 H+ (R07157, EC 1.2.7.4). Catalysed by anaerobic carbon-monoxide dehydrogenase iron sulfur subunit: A3K92_05260.
  Maleic acid <=> Fumarate (R01087, EC 5.2.1.1). Catalysed by maleate isomerase: A3K92_05090.
  D-Glyceraldehyde <=> D-Glycerate. D-Glyceraldehyde + H2O + Oxidized ferredoxin <=> D-Glycerate + H+ + Reduced ferredoxin (R08571, EC 1.2.7.5). Catalysed by aldehyde:ferredoxin oxidoreductase: A3K92_01145, A3K92_03445, A3K92_03540, A3K92_05265.
  Acetate <=> Acetyl-CoA. ATP + Acetate + CoA <=> ADP + Acetyl-CoA + Orthophosphate (R00229, EC 6.2.1.13). Catalysed by acetate---CoA ligase (ADP-forming) subunit alpha: A3K92_02225, A3K92_03470, A3K92_07265, A3K92_08370; acetate---CoA ligase (ADP-forming) subunit beta: A3K92_03475, A3K92_04695.
  Glycolate <=> Glyoxylate. Glycolate + NAD+ <=> Glyoxylate + NADH + H+ (R00717, EC 1.1.1.26). Catalysed by glyoxylate reductase: A3K92_01855, A3K92_06615.
  Pyruvate <=> Phosphoenolpyruvate. ATP + Pyruvate <=> ADP + Phosphoenolpyruvate (R00200, EC 2.7.1.40). Catalysed by pyruvate kinase: A3K92_02730.
  Oxaloacetate <=> Phosphoenolpyruvate. GTP + Oxaloacetate <=> GDP + Phosphoenolpyruvate + CO2 (R00431, EC 4.1.1.32). Catalysed by phosphoenolpyruvate carboxykinase (GTP): A3K92_01220.
  Oxaloacetate <=> Phosphoenolpyruvate. ITP + Oxaloacetate <=> IDP + Phosphoenolpyruvate + CO2 (R00726, EC 4.1.1.32). Catalysed by phosphoenolpyruvate carboxykinase (GTP): A3K92_01220.
  L-Glutamate <=> L-Glutamine. 2 L-Glutamate + NADP+ <=> L-Glutamine + 2-Oxoglutarate + NADPH + H+ (R00114, EC 1.4.1.13). Catalysed by glutamate synthase (NADPH) small chain: A3K92_04390, A3K92_05485, A3K92_06980.
  L-Glutamate <=> 2-Oxoglutarate. L-Glutamate + NAD+ + H2O <=> 2-Oxoglutarate + Ammonia + NADH + H+ (R00243, EC 1.4.1.3). Catalysed by glutamate dehydrogenase (NAD(P)+): A3K92_01595.
  4-Aminobutanoate <=> Succinate semialdehyde. 4-Aminobutanoate + 2-Oxoglutarate <=> Succinate semialdehyde + L-Glutamate (R01648, EC 2.6.1.19). Catalysed by 4-aminobutyrate aminotransferase: A3K92_05385, A3K92_08800.
  L-Glutamate <=> L-Glutamyl-tRNA(Glu). tRNA(Glu) + L-Glutamate + ATP <=> L-Glutamyl-tRNA(Glu) + Diphosphate + AMP (R05578, EC 6.1.1.17). Catalysed by glutamyl-tRNA synthetase: gltX (A3K92_01210).
  3-Phospho-D-glycerate <=> 3-Phosphonooxypyruvate. 3-Phospho-D-glycerate + NAD+ <=> 3-Phosphonooxypyruvate + NADH + H+ (R01513, EC 1.1.1.95). Catalysed by D-3-phosphoglycerate dehydrogenase / 2-oxoglutarate reductase: A3K92_07665.
  D-Glyceraldehyde 3-phosphate <=> 3-Phospho-D-glycerate. D-Glyceraldehyde 3-phosphate + H2O + 2 Oxidized ferredoxin <=> 3-Phospho-D-glycerate + 2 H+ + 2 Reduced ferredoxin (R07159, EC 1.2.7.6). Catalysed by glyceraldehyde-3-phosphate dehydrogenase (ferredoxin): A3K92_09145.
  D-Fructose 6-phosphate <=> D-Fructose 1,6-bisphosphate. ADP + D-Fructose 6-phosphate <=> AMP + D-Fructose 1,6-bisphosphate (R05805, EC 2.7.1.146). Catalysed by ADP-dependent phosphofructokinase/glucokinase: A3K92_05080, A3K92_05775.
  D-Ribose 5-phosphate <=> 5-Phospho-alpha-D-ribose 1-diphosphate. ATP + D-Ribose 5-phosphate <=> AMP + 5-Phospho-alpha-D-ribose 1-diphosphate (R01049, EC 2.7.6.1). Catalysed by ribose-phosphate pyrophosphokinase: A3K92_00390.
  Glutaconyl-1-CoA <=> Crotonoyl-CoA. Glutaconyl-1-CoA <=> Crotonoyl-CoA + CO2 (R03028, EC 1.3.8.6, 7.2.4.5). Catalysed by carboxybiotin decarboxylase: A3K92_00515; glutaconyl-CoA/methylmalonyl-CoA decarboxylase subunit gamma: A3K92_00520; glutaconyl-CoA/methylmalonyl-CoA decarboxylase subunit delta: A3K92_00525.
  L-Serine <=> 5,10-Methylenetetrahydromethanopterin. L-Serine + 5,6,7,8-Tetrahydromethanopterin <=> 5,10-Methylenetetrahydromethanopterin + Glycine + H2O (R09099, EC 2.1.2.1). Catalysed by glycine hydroxymethyltransferase: A3K92_04825.
  2-Phospho-D-glycerate <=> 3-Phospho-D-glycerate (R01518, EC 5.4.2.12). Catalysed by 2,3-bisphosphoglycerate-independent phosphoglycerate mutase: A3K92_03385.
  alpha-D-Glucose 6-phosphate <=> beta-D-Fructose 6-phosphate (R02740, EC 5.3.1.9). Catalysed by glucose-6-phosphate isomerase, archaeal: A3K92_05840.
  4-Hydroxybenzoate <=> Phenol. 4-Hydroxybenzoate <=> Phenol + CO2 (R01238, EC 4.1.1.61). Catalysed by flavin prenyltransferase: A3K92_05965.
  Formate <=> CO2. Formate + NAD+ <=> H+ + CO2 + NADH (R00519, EC 1.17.1.9). Catalysed by formate dehydrogenase iron-sulfur subunit: A3K92_08045.
  L-Aspartate 4-semialdehyde <=> (2S,4S)-4-Hydroxy-2,3,4,5-tetrahydrodipicolinate. L-Aspartate 4-semialdehyde + Pyruvate <=> (2S,4S)-4-Hydroxy-2,3,4,5-tetrahydrodipicolinate + H2O (R10147, EC 4.3.3.7). Catalysed by 4-hydroxy-tetrahydrodipicolinate synthase: A3K92_05275.
  Ammonia <=> L-Glutamine. ATP + L-Glutamate + Ammonia <=> ADP + Orthophosphate + L-Glutamine (R00253, EC 6.3.1.2). Catalysed by glutamine synthetase: A3K92_07555.
  3'-Phosphoadenylyl sulfate <=> Adenylyl sulfate. 3'-Phosphoadenylyl sulfate + H2O <=> Adenylyl sulfate + Orthophosphate (R00508, EC 3.1.3.7). Catalysed by bifunctional oligoribonuclease and PAP phosphatase NrnA: A3K92_03690.
  Polysulfide <=> Polysulfide + Hydrogen sulfide. Hydrogen + Polysulfide(n) <=> Hydrogen sulfide + Polysulfide(n-1) (R10390, EC 1.12.98.4). Catalysed by sulfhydrogenase subunit alpha: A3K92_08480; sulfhydrogenase subunit delta: A3K92_08485; sulfhydrogenase subunit gamma (sulfur reductase): A3K92_08490; sulfhydrogenase subunit beta (sulfur reductase): A3K92_08495.
  Hydrogen sulfide <=> Sulfur. Hydrogen sulfide + NAD+ <=> Sulfur + NADH + H+ (R10419, EC 1.8.1.18). Catalysed by CoA-dependent NAD(P)H sulfur oxidoreductase: A3K92_02810.
  Hydrogen sulfide <=> Sulfur. Hydrogen sulfide + NADP+ <=> Sulfur + NADPH + H+ (R10438, EC 1.8.1.18). Catalysed by CoA-dependent NAD(P)H sulfur oxidoreductase: A3K92_02810.
  Carbamoyl phosphate <=> Ammonia + CO2. ATP + Ammonia + HCO3- <=> ADP + Carbamoyl phosphate + H2O (R00150, EC 2.7.2.2). Catalysed by carbamate kinase: A3K92_09155.
  O-Phospho-L-serine <=> L-Serine. O-Phospho-L-serine + H2O <=> L-Serine + Orthophosphate (R00582, EC 3.1.3.3). Catalysed by phosphoserine phosphatase: A3K92_05580.
  D-Fructose 1-phosphate <=> Glycerone phosphate. D-Fructose 1-phosphate <=> Glycerone phosphate + D-Glyceraldehyde (R02568, EC 4.1.2.13). Catalysed by fructose 1,6-bisphosphate aldolase/phosphatase: A3K92_09140; fructose-bisphosphate aldolase, class I: A3K92_05130.
  beta-D-Glucose <=> beta-D-Glucose 6-phosphate. beta-D-Glucose + ADP <=> beta-D-Glucose 6-phosphate + AMP (R09086, EC 2.7.1.147). Catalysed by ADP-dependent phosphofructokinase/glucokinase: A3K92_05080, A3K92_05775.
  alpha-D-Glucose <=> alpha-D-Glucose 6-phosphate. alpha-D-Glucose + ADP <=> alpha-D-Glucose 6-phosphate + AMP (R09085, EC 2.7.1.147). Catalysed by ADP-dependent phosphofructokinase/glucokinase: A3K92_05080, A3K92_05775.
  D-Glucose 1-phosphate <=> alpha-D-Glucose 6-phosphate (R00959, EC 5.4.2.2). Catalysed by phosphomannomutase / phosphoglucomutase: A3K92_05765.
  Benzoyl phosphate <=> Benzoate. Benzoyl phosphate + H2O <=> Benzoate + Orthophosphate (R01421, EC 3.6.1.7). Catalysed by acylphosphatase: A3K92_07515.
  O-Phospho-L-homoserine <=> L-Threonine. O-Phospho-L-homoserine + H2O <=> L-Threonine + Orthophosphate (R01466, EC 4.2.3.1). Catalysed by threonine synthase: A3K92_00245, A3K92_01355, A3K92_02780.
  L-Homoserine <=> L-Aspartate 4-semialdehyde. L-Homoserine + NAD+ <=> L-Aspartate 4-semialdehyde + NADH + H+ (R01773, EC 1.1.1.3). Catalysed by homoserine dehydrogenase: A3K92_00505.
  L-Homoserine <=> L-Aspartate 4-semialdehyde. L-Homoserine + NADP+ <=> L-Aspartate 4-semialdehyde + NADPH + H+ (R01775, EC 1.1.1.3). Catalysed by homoserine dehydrogenase: A3K92_00505.
  N-Succinyl-LL-2,6-diaminoheptanedioate <=> LL-2,6-Diaminoheptanedioate. N-Succinyl-LL-2,6-diaminoheptanedioate + H2O <=> Succinate + LL-2,6-Diaminoheptanedioate (R02734, EC 3.5.1.18). Catalysed by succinyl-diaminopimelate desuccinylase: A3K92_06235, A3K92_08425.
  L-Fuculose 1-phosphate <=> (S)-Lactaldehyde + Glycerone phosphate. L-Fuculose 1-phosphate <=> Glycerone phosphate + (S)-Lactaldehyde (R02262, EC 4.1.2.17). Catalysed by L-fuculose-phosphate aldolase: A3K92_08405.
  O-Phospho-L-serine <=> 3-Phosphonooxypyruvate. O-Phospho-L-serine + 2-Oxoglutarate <=> 3-Phosphonooxypyruvate + L-Glutamate (R04173, EC 2.6.1.52). Catalysed by phosphoserine transaminase: A3K92_00605.
  Chloroacetic acid <=> Glycolate. Chloroacetic acid + H2O <=> Glycolate + Hydrochloric acid (R05287, EC 3.8.1.2). Catalysed by 2-haloacid dehalogenase: A3K92_06095.
  2,4-Diamino-6-nitrotoluene <=> 2,4-Diamino-6-hydroxylaminotoluene (R08034, EC 1.2.7.1). Catalysed by pyruvate ferredoxin oxidoreductase alpha subunit: porA; pyruvate ferredoxin oxidoreductase beta subunit: A3K92_07985; pyruvate ferredoxin oxidoreductase delta subunit: porD; 2-oxoisovalerate/pyruvate ferredoxin oxidoreductase gamma subunit: A3K92_07955; anaerobic carbon-monoxide dehydrogenase iron sulfur subunit: A3K92_05260.

[Modules complete in this genome]
  Pentose phosphate pathway, archaea, fructose-6P => ribose-5P (M00580)
  Sulfur reduction, sulfur => sulfide (M00986)

[Related pathways]
  Glycolysis / Gluconeogenesis; Citrate cycle (TCA cycle); Pentose phosphate pathway; Fructose and mannose metabolism; Purine metabolism; Glycine, serine and threonine metabolism; Lysine biosynthesis; Tyrosine metabolism; Benzoate degradation; Inositol phosphate metabolism; Pyruvate metabolism; Aminobenzoate degradation; Glyoxylate and dicarboxylate metabolism; Nitrotoluene degradation; Methane metabolism; Carbon fixation by Calvin cycle; Other carbon fixation pathways; Vitamin B6 metabolism; Nicotinate and nicotinamide metabolism; Nitrogen metabolism; Sulfur metabolism
